Cardiolipin Biosynthesis CL(i-13:0/14:0/i-15:0/i-17:0) (SMP0677473)

Organism: Rattus norvegicus
Category: Metabolite Pathway / Metabolic
Propagated by homology from SMP0231539

Description:
Cardiolipin (CL) is an important component of the inner mitochondrial membrane where it constitutes about 20% of the total lipid composition. It is essential for the optimal function of numerous enzymes that are involved in mitochondrial energy metabolism (Wikipedia). Cardiolipin biosynthesis occurs mainly in the mitochondria, but there also exists an alternative synthesis route for CDP-diacylglycerol that takes place in the endoplasmic reticulum. This second route may supplement this pathway. All membrane-localized enzymes are coloured dark green in the image. First, dihydroxyacetone phosphate (or glycerone phosphate) from glycolysis is used by the cytosolic enzyme glycerol-3-phosphate dehydrogenase [NAD(+)] to synthesize sn-glycerol 3-phosphate. Second, the mitochondrial outer membrane enzyme glycerol-3-phosphate acyltransferase esterifies an acyl-group to the sn-1 position of sn-glycerol 3-phosphate to form 1-acyl-sn-glycerol 3-phosphate (lysophosphatidic acid or LPA). Third, the enzyme 1-acyl-sn-glycerol-3-phosphate acyltransferase converts LPA into phosphatidic acid (PA or 1,2-diacyl-sn-glycerol 3-phosphate) by esterifying an acyl-group to the sn-2 position of the glycerol backbone. PA is then transferred to the inner mitochondrial membrane to continue cardiolipin synthesis. Fourth, magnesium-dependent phosphatidate cytidylyltransferase catalyzes the conversion of PA into CDP-diacylglycerol. Fifth, CDP-diacylglycerol--glycerol-3-phosphate 3-phosphatidyltransferase synthesizes phosphatidylglycerophosphate (PGP). Sixth, phosphatidylglycerophosphatase and protein-tyrosine phosphatase dephosphorylates PGP to form phosphatidylglycerol (PG). Last, cardiolipin synthase catalyzes the synthesis of cardiolipin by transferring a phosphatidyl group from a second CDP-diacylglycerol to PG. It requires a divalent metal cation cofactor.

References:
PMID 15057822, PMID 22673903, PMID 15489334, PMID 15632090